15070 (SBRG/Pseudomonas_putida_GEMs): Purine and Pyrimidine Biosynthesis
Organism: an organism or community that the file does not name
22 reactions and 20 genes.
The model file names no subsystems; reactions are grouped by the subsystem or pathway that their identifiers have in BiGG, VMH, KEGG or MetaCyc, so a group may be only a fragment of its pathway.

reaction | equation | compartment | EC | gene rule | PMID
ADSS: adenylosuccinate synthase | L-Aspartate + GTP + IMP => N6-(1,2-Dicarboxyethyl)-AMP + GDP + 2 H+ + Phosphate | cytosol | 6.3.4.4 | PP_4889 | -
ADSL1r: adenylsuccinate lyase | N6-(1,2-Dicarboxyethyl)-AMP <=> AMP + Fumarate | cytosol | 4.3.2.2 | PP_4016 | -
ADSL2r: adenylosuccinate lyase | (S)-2-[5-Amino-1-(5-phospho-D-ribosyl)imidazole-4-carboxamido]succinate <=> 5-Amino-1-(5-Phospho-D-ribosyl)imidazole-4-carboxamide + Fumarate | cytosol | 4.3.2.2 | PP_4016 | -
AICART: phosphoribosylaminoimidazolecarboxamide formyltransferase | 10-Formyltetrahydrofolate + 5-Amino-1-(5-Phospho-D-ribosyl)imidazole-4-carboxamide <=> 5-Formamido-1-(5-phospho-D-ribosyl)imidazole-4-carboxamide + 5,6,7,8-Tetrahydrofolate | cytosol | 2.1.2.3 | PP_4822 | -
IMPC: IMP cyclohydrolase | H2O + IMP <=> 5-Formamido-1-(5-phospho-D-ribosyl)imidazole-4-carboxamide | cytosol | 3.5.4.10 | PP_4822 | -
GARFT: phosphoribosylglycinamide formyltransferase | 10-Formyltetrahydrofolate + N1-(5-Phospho-D-ribosyl)glycinamide <=> N2-Formyl-N1-(5-phospho-D-ribosyl)glycinamide + H+ + 5,6,7,8-Tetrahydrofolate | cytosol | 2.1.2.2 | PP_1664 | -
PRFGS: phosphoribosylformylglycinamidine synthase | ATP + N2-Formyl-N1-(5-phospho-D-ribosyl)glycinamide + L-Glutamine + H2O => ADP + 2-(Formamido)-N1-(5-phospho-D-ribosyl)acetamidine + L-Glutamate + H+ + Phosphate | cytosol | 6.3.5.3 | PP_1037 | -
PRAIS: phosphoribosylaminoimidazole synthase | ATP + 2-(Formamido)-N1-(5-phospho-D-ribosyl)acetamidine => ADP + 5-amino-1-(5-phospho-D-ribosyl)imidazole + 2 H+ + Phosphate | cytosol | 6.3.3.1 | PP_1665 | -
AIRC2: phosphoribosylaminoimidazole carboxylase | 5-amino-1-(5-phospho-D-ribosyl)imidazole + ATP + Bicarbonate => 5-phosphoribosyl-5-carboxyaminoimidazole + ADP + H+ + Phosphate | cytosol | 6.3.4.18 | PP_5335 | -
AIRC3: phosphoribosylaminoimidazole carboxylase mutase rxn | 5-amino-1-(5-phospho-D-ribosyl)imidazole-4-carboxylate <=> 5-phosphoribosyl-5-carboxyaminoimidazole | cytosol | 5.4.99.18 | PP_5336 | -
DHORDfum: Fumarate dependent DHORD | (S)-Dihydroorotate + Fumarate => Orotate + Succinate | cytosol | 1.3.98.1 | PP_2095 | -
ORPT: orotate phosphoribosyltransferase | Orotidine 5'-phosphate + Diphosphate <=> Orotate + 5-Phospho-alpha-D-ribose 1-diphosphate | cytosol | 2.4.2.10 | PP_5291 | -
GLUPRT: glutamine phosphoribosyldiphosphate amidotransferase | L-Glutamine + H2O + 5-Phospho-alpha-D-ribose 1-diphosphate => L-Glutamate + Diphosphate + 5-Phospho-beta-D-ribosylamine | cytosol | 2.4.2.14 | PP_2000 | -
ASPCT: aspartate carbamoyltransferase | L-Aspartate + Carbamoyl phosphate => N-Carbamoyl-L-aspartate + H+ + Phosphate | cytosol | 2.1.3.2 | PP_4998 and PP_4999 | -
DHORTS: dihydroorotase | (S)-Dihydroorotate + H2O <=> N-Carbamoyl-L-aspartate + H+ | cytosol | 3.5.2.3 | PP_1086 | -
CTPS2: CTP synthase glutamine | ATP + L-Glutamine + H2O + UTP => ADP + CTP + L-Glutamate + 2 H+ + Phosphate | cytosol | 6.3.4.2 | PP_1610 | -
DHORD2: dihydoorotic acid dehydrogenase quinone8 | (S)-Dihydroorotate + Ubiquinone-8 => Orotate + Ubiquinol-8 | cytosol | 1.3.3.1 | PP_2095 | -
GART: GAR transformylase T | ATP + Formate + N1-(5-Phospho-D-ribosyl)glycinamide => ADP + N2-Formyl-N1-(5-phospho-D-ribosyl)glycinamide + H+ + Phosphate | cytosol | 2.1.2, 2.1.2.- | PP_1457 | -
IMPD: IMP dehydrogenase | H2O + IMP + NAD+ => H+ + NADH + Xanthosine 5'-phosphate | cytosol | 1.1.1.205 | PP_1031 | -
GMPS2: GMP synthase | ATP + L-Glutamine + H2O + Xanthosine 5'-phosphate => AMP + L-Glutamate + GMP + 2 H+ + Diphosphate | cytosol | 6.3.5.2 | PP_1032 | -
OMPDC: orotidine 5 phosphate decarboxylase | H+ + Orotidine 5'-phosphate => CO2 + UMP | cytosol | 4.1.1.23 | PP_1815 | -
PRASCSi: phosphoribosylaminoimidazolesuccinocarboxamide synthase | 5-amino-1-(5-phospho-D-ribosyl)imidazole-4-carboxylate + L-Aspartate + ATP => (S)-2-[5-Amino-1-(5-phospho-D-ribosyl)imidazole-4-carboxamido]succinate + ADP + H+ + Phosphate | cytosol | 6.3.2.6 | PP_1240 | -

Genes: PP_4016, PP_4889, PP_4822, PP_5335, PP_5336, PP_4998, PP_4999, PP_1610, PP_2095, PP_1086, PP_1664, PP_1457, PP_2000, PP_1032, PP_1031, PP_1815, PP_5291, PP_1665, PP_1240, PP_1037